One subsystem of Bacillus anthracis str. Ames SEED model (ModelSEED/ProjectNotebooks), a genome-scale metabolic model of Bacillus anthracis str. Ames: 4 reactions and 4 genes.

1. L-1-Pyrroline-5-carboxylate:NAD+ oxidoreductase, EC 1.5.1.12
   2 H2O + NAD + 1-Pyrroline-5-carboxylate ⇌ NADH + L-Glutamate + H+  (cytosol)
   Genes: peg.286

2. L-Ornithine:2-oxo-acid aminotransferase, EC 2.6.1.13
   2-Oxoglutarate + Ornithine ⇌ L-Glutamate + L-Glutamate5-semialdehyde  (cytosol)
   Genes: peg.1064

3. L-Arginine amidinohydrolase, EC 3.5.3.1
   H2O + L-Arginine ⇌ Ornithine + Urea  (cytosol)
   Genes: peg.148

4. L-Ornithine ammonia-lyase(cyclizing), EC 4.3.1.12
   Ornithine → NH3 + H+ + L-Proline  (cytosol)
   Genes: peg.841

Genes: peg.286, peg.1064, peg.148, peg.841

Subsystem: Arginine and Ornithine Degradation